A KEGG organism pathway
Organism: Vibrio cholerae O1 M66-2 (Prokaryotes > Bacteria > other Gammaproteobacteria > Vibrio)
Projected from a reference pathway through KEGG orthologs, so not all of it need apply to this organism.

[Reaction sequence 1 (genes listed for only part of it)]
Step 1: L-Aspartate => 4-Phospho-L-aspartate. ATP + L-Aspartate <=> ADP + 4-Phospho-L-aspartate (R00480, EC 2.7.2.4). Catalysed by aspartate kinase: VCM66_A0781, VCM66_0505, lysC (VCM66_0376); bifunctional aspartokinase / homoserine dehydrogenase 1: thrA (VCM66_2287); bifunctional aspartokinase / homoserine dehydrogenase 2: metL (VCM66_2604).
Step 2: 4-Phospho-L-aspartate => L-Aspartate 4-semialdehyde. L-Aspartate 4-semialdehyde + Orthophosphate + NADP+ <=> 4-Phospho-L-aspartate + NADPH + H+ (R02291, EC 1.2.1.11). Catalysed by aspartate-semialdehyde dehydrogenase: VCM66_2030, asd (VCM66_1960).
Step 3: L-Aspartate 4-semialdehyde <=> L-Homoserine. L-Homoserine + NAD+ <=> L-Aspartate 4-semialdehyde + NADH + H+ (R01773, EC 1.1.1.3). Catalysed by bifunctional aspartokinase / homoserine dehydrogenase 1: thrA; bifunctional aspartokinase / homoserine dehydrogenase 2: metL. Alternatively: L-Homoserine + NADP+ <=> L-Aspartate 4-semialdehyde + NADPH + H+ (R01775, EC 1.1.1.3). Catalysed by bifunctional aspartokinase / homoserine dehydrogenase 1: thrA; bifunctional aspartokinase / homoserine dehydrogenase 2: metL.
Step 4: L-Homoserine <=> O-Succinyl-L-homoserine. Succinyl-CoA + L-Homoserine <=> CoA + O-Succinyl-L-homoserine (R01777, EC 2.3.1.46). Catalysed by homoserine O-succinyltransferase/O-acetyltransferase: metA (VCM66_1551).
Step 5: O-Succinyl-L-homoserine => L-Cystathionine. O-Succinyl-L-homoserine + L-Cysteine <=> L-Cystathionine + Succinate (R03260, EC 2.5.1.48). Catalysed by cystathionine gamma-synthase: metB (VCM66_2603).
Step 6: From the product of step 3: L-Homoserine => O-Phospho-L-homoserine. ATP + L-Homoserine <=> ADP + O-Phospho-L-homoserine (R01771, EC 2.7.1.39). Catalysed by homoserine kinase: thrB (VCM66_2286).
Step 7: O-Phospho-L-homoserine => L-Cystathionine. Reaction R13363. No gene is listed for this step.
Step 8: L-Cystathionine => L-Homocysteine. L-Cystathionine + H2O <=> L-Homocysteine + Ammonia + Pyruvate (R01286, EC 4.4.1.13). Catalysed by cysteine-S-conjugate beta-lyase: metC (VCM66_1611).
Step 9: L-Homocysteine => L-Methionine. 5-Methyltetrahydrofolate + L-Homocysteine <=> Tetrahydrofolate + L-Methionine (R00946, EC 2.1.1.13). Catalysed by 5-methyltetrahydrofolate--homocysteine methyltransferase: metH (VCM66_0375). Alternatively: 5-Methyltetrahydropteroyltri-L-glutamate + L-Homocysteine <=> Tetrahydropteroyltri-L-glutamate + L-Methionine (R04405, EC 2.1.1.14). Catalysed by 5-methyltetrahydropteroyltriglutamate--homocysteine methyltransferase: metE (VCM66_1644).

[Reaction sequence 2]
Step 1: L-Serine <=> O-Acetyl-L-serine. L-Serine + Acetyl-CoA <=> O-Acetyl-L-serine + CoA (R00586, EC 2.3.1.30). Catalysed by serine O-acetyltransferase: VCM66_0880, cysE (VCM66_2569), VCM66_0876.
Step 2: O-Acetyl-L-serine + Hydrogen sulfide => L-Cysteine. O-Acetyl-L-serine + Hydrogen sulfide <=> L-Cysteine + Acetate (R00897, EC 2.5.1.47). Catalysed by cysteine synthase: cysK (VCM66_0924), VCM66_1016.

[Reaction sequence 3 (genes listed for only part of it)]
Step 1: L-Methionine => S-Adenosyl-L-methionine. Orthophosphate + Diphosphate + S-Adenosyl-L-methionine <=> ATP + L-Methionine + H2O (R00177, EC 2.5.1.6). Catalysed by S-adenosylmethionine synthetase: metK (VCM66_0457).
Step 2: S-Adenosyl-L-methionine => S-Adenosyl-L-homocysteine. Reaction R10404. No gene is listed for this step.
Step 3: S-Adenosyl-L-homocysteine => S-Ribosyl-L-homocysteine. S-Adenosyl-L-homocysteine + H2O <=> S-Ribosyl-L-homocysteine + Adenine (R00194, EC 3.2.2.9). Catalysed by adenosylhomocysteine nucleosidase: pfs (VCM66_2302).
Step 4: S-Ribosyl-L-homocysteine => L-Homocysteine. S-Ribosyl-L-homocysteine <=> (S)-4,5-Dihydroxypentane-2,3-dione + L-Homocysteine (R01291, EC 4.4.1.21). Catalysed by S-ribosylhomocysteine lyase: luxS (VCM66_0515).
Step 5: L-Homocysteine => L-Cystathionine. Reaction R10305. No gene is listed for this step.
Step 6: L-Cystathionine <=> L-Cysteine. Reaction R01001. No gene is listed for this step.

[Further reactions]
- 5'-Methylthioadenosine => 5-Methylthio-D-ribose. 5'-Methylthioadenosine + H2O <=> Adenine + 5-Methylthio-D-ribose (R01401, EC 3.2.2.9). Catalysed by adenosylhomocysteine nucleosidase: pfs.
- 5'-Methylthioadenosine => S-Methyl-5-thio-D-ribose 1-phosphate. 5'-Methylthioadenosine + Orthophosphate <=> Adenine + S-Methyl-5-thio-D-ribose 1-phosphate (R01402, EC 2.4.2.28). Catalysed by purine-nucleoside/S-methyl-5'-thioadenosine phosphorylase / adenosine deaminase: VCM66_0668.
- 4-Methylthio-2-oxobutanoic acid => L-Methionine. 4-Methylthio-2-oxobutanoic acid + L-Glutamate <=> L-Methionine + 2-Oxoglutarate (R07396, EC 2.6.1.57). Catalysed by aromatic-amino-acid transaminase: aspC (VCM66_1248).
- S-Adenosyl-L-methionine => S-Adenosyl-L-homocysteine. S-Adenosyl-L-methionine + DNA cytosine <=> S-Adenosyl-L-homocysteine + 5-Methylcytosine in DNA (R04858, EC 2.1.1.37). Catalysed by DNA (cytosine-5)-methyltransferase 1: VCM66_A0194.
- L-Homoserine => O-Acetyl-L-homoserine. Acetyl-CoA + L-Homoserine <=> CoA + O-Acetyl-L-homoserine (R01776, EC 2.3.1.31). Catalysed by homoserine O-succinyltransferase/O-acetyltransferase: metA.
- O-Acetyl-L-homoserine => L-Homocysteine. O-Acetyl-L-homoserine + Thiosulfate + Thioredoxin + H+ <=> L-Homocysteine + Sulfite + Thioredoxin disulfide + Acetate (R02026). Catalysed by cystathionine gamma-synthase: metB.
- O-Acetyl-L-homoserine => L-Cystathionine. O-Acetyl-L-homoserine + L-Cysteine <=> L-Cystathionine + Acetate (R03217, EC 2.5.1.48). Catalysed by cystathionine gamma-synthase: metB.
- O-Succinyl-L-homoserine => 2-Oxobutanoate. O-Succinyl-L-homoserine + H2O <=> 2-Oxobutanoate + Succinate + Ammonia (R00999, EC 2.5.1.48). Catalysed by cystathionine gamma-synthase: metB.
- 2-Oxobutanoate <=> (S)-2-Aminobutanoate. (S)-2-Aminobutanoate + 2-Oxoglutarate <=> 2-Oxobutanoate + L-Glutamate (R10991, EC 2.6.1.42). Catalysed by branched-chain amino acid aminotransferase: ilvE (VCM66_0029).
- (S)-2-Aminobutanoate => gamma-L-Glutamyl-L-2-aminobutyrate. ATP + L-Glutamate + (S)-2-Aminobutanoate <=> ADP + Orthophosphate + gamma-L-Glutamyl-L-2-aminobutyrate (R10993, EC 6.3.2.2). Catalysed by glutamate---cysteine ligase: gshA (VCM66_0514).
- gamma-L-Glutamyl-L-2-aminobutyrate => Ophthalmate. ATP + gamma-L-Glutamyl-L-2-aminobutyrate + Glycine <=> ADP + Orthophosphate + Ophthalmate (R10994, EC 6.3.2.3). Catalysed by glutathione synthase: gshB (VCM66_0453).
- O-Succinyl-L-homoserine => L-Homocysteine. O-Succinyl-L-homoserine + Hydrogen sulfide <=> L-Homocysteine + Succinate (R01288, EC 2.5.1.48). Catalysed by cystathionine gamma-synthase: metB.
- L-Cysteine <=> Pyruvate. L-Cysteine + H2O <=> Hydrogen sulfide + Pyruvate + Ammonia (R00782, EC 4.4.1.13). Catalysed by cysteine-S-conjugate beta-lyase: metC.
- 3-Sulfino-L-alanine => 3-Sulfinylpyruvate. 3-Sulfino-L-alanine + 2-Oxoglutarate <=> 3-Sulfinylpyruvate + L-Glutamate (R02619, EC 2.6.1.1). Catalysed by aspartate aminotransferase: VCM66_A0472.
- Mercaptopyruvate => Pyruvate. Mercaptopyruvate + Thioredoxin <=> Hydrogen sulfide + Pyruvate + Thioredoxin disulfide (R03105, EC 2.8.1.2). Catalysed by thiosulfate/3-mercaptopyruvate sulfurtransferase: VCM66_A0578.
- L-Cysteine <=> Mercaptopyruvate. L-Cysteine + 2-Oxoglutarate <=> Mercaptopyruvate + Glutamate (R00896, EC 2.6.1.1). Catalysed by aspartate aminotransferase: VCM66_A0472.
- L-Cysteate <=> 3-Sulfopyruvate. L-Cysteate + 2-Oxoglutarate <=> 3-Sulfopyruvate + L-Glutamate (R02433, EC 2.6.1.1). Catalysed by aspartate aminotransferase: VCM66_A0472.
- L-Cysteine <=> D-Cysteine (R00903, EC 5.1.1.10). Catalysed by amino-acid racemase: VCM66_1267.
- L-Cystine => Thiocysteine. L-Cystine + H2O <=> Pyruvate + Ammonia + Thiocysteine (R02408, EC 4.4.1.13). Catalysed by cysteine-S-conjugate beta-lyase: metC.
- L-Serine => Dehydroalanine. L-Serine <=> Dehydroalanine + H2O (R00590, EC 4.3.1.17). Catalysed by L-serine dehydratase: sdaA-2 (VCM66_A0624), sdaA-1 (VCM66_1255).
- O-Phospho-L-serine <=> 3-Phosphonooxypyruvate. O-Phospho-L-serine + 2-Oxoglutarate <=> 3-Phosphonooxypyruvate + L-Glutamate (R04173, EC 2.6.1.52). Catalysed by phosphoserine aminotransferase: serC (VCM66_1114).
- 3-Phosphonooxypyruvate <=> 3-Phospho-D-glycerate. 3-Phospho-D-glycerate + NAD+ <=> 3-Phosphonooxypyruvate + NADH + H+ (R01513, EC 1.1.1.95). Catalysed by D-3-phosphoglycerate dehydrogenase / 2-oxoglutarate reductase: serA (VCM66_2403), VCM66_A0588.
- O-Phospho-L-serine => L-Cysteine. O-Phospho-L-serine + Hydrogen sulfide <=> L-Cysteine + Orthophosphate (R07274, EC 2.5.1.47). Catalysed by cysteine synthase: cysK, VCM66_1016.
- O-Acetyl-L-serine => S-Sulfo-L-cysteine. O-Acetyl-L-serine + Thiosulfate <=> S-Sulfo-L-cysteine + Acetate (R03132, EC 2.5.1.144). Catalysed by S-sulfo-L-cysteine synthase (O-acetyl-L-serine-dependent): cysM (VCM66_0495).
- L-Methionine S-oxide => L-Methionine. L-Methionine + Thioredoxin disulfide + H2O <=> L-Methionine S-oxide + Thioredoxin (R02025, EC 1.8.4.14). Catalysed by L-methionine (R)-S-oxide reductase: VCM66_1441.
- (2R)-3-Sulfolactate <=> 3-Sulfopyruvate. (2R)-3-Sulfolactate + NAD+ <=> 3-Sulfopyruvate + NADH + H+ (R07136, EC 1.1.1.37). Catalysed by malate dehydrogenase: mdh (VCM66_0417).

[Compounds on the reference map, across all species]
S-Adenosyl-L-methionine; S-Adenosyl-L-homocysteine; Pyruvate; L-Alanine; L-Aspartate; Glutathione; Sulfate; L-Serine; L-Methionine; Sulfite; L-Cysteine; 2-Oxobutanoate; L-Homocysteine; 5'-Methylthioadenosine; 3-Phospho-D-glycerate; L-Homoserine; Hydrogen sulfide; Methanethiol; L-Aspartate 4-semialdehyde; L-Cystine; L-Cysteate; 3-Sulfino-L-alanine; D-Cysteine; Mercaptopyruvate; O-Acetyl-L-serine; O-Phospho-L-serine; O-Acetyl-L-homoserine; O-Phospho-L-homoserine; O-Succinyl-L-homoserine; S-Adenosylmethioninamine; 4-Methylthio-2-oxobutanoic acid; 1-Aminocyclopropane-1-carboxylate; L-Homocystine; Thiocysteine; Dehydroalanine; L-Cystathionine; (S)-2-Aminobutanoate; L-Methionine S-oxide; 4-Phospho-L-aspartate; 5-Methylthio-D-ribose; N-Formylmethionine; 3-Phosphonooxypyruvate; S-Inosyl-L-homocysteine; S-Ribosyl-L-homocysteine; S-Methyl-5-thio-D-ribose 1-phosphate; S-Methyl-5-thio-D-ribulose 1-phosphate; Nicotianamine; Aminoacyl-L-methionine; S-Glutathionyl-L-cysteine; 3-Sulfinylpyruvate; 3-Sulfopyruvate; 3-Mercaptolactate; S-Sulfo-L-cysteine; Ethylene; 3-(Methylthio)propanoate; Sulfur dioxide; 1-Deoxy-D-xylulose 5-phosphate; HSO3-; (S)-3-Sulfolactate; (2R)-3-Sulfolactate; 1,2-Dihydroxy-5-(methylthio)pent-1-en-3-one; 2,3-Diketo-5-methylthiopentyl-1-phosphate; 2-Hydroxy-3-keto-5-methylthiopentenyl-1-phosphate; N-Acyl-L-homoserine lactone; 5'-S-Methyl-5'-thioinosine; gamma-L-Glutamyl-L-2-aminobutyrate; Ophthalmate; S-Methyl-1-thio-D-xylulose 5-phosphate

The pathway described above: Cysteine and methionine metabolism - Vibrio cholerae O1 M66-2
KEGG pathway vcm00270
Class: Metabolism > Amino acid metabolism

Cysteine and methionine are sulfur-containing amino acids. Cysteine is synthesized from serine through different pathways in different organism groups. In bacteria and plants, cysteine is converted from serine (via acetylserine) by transfer of hydrogen sulfide. In animals, methionine-derived homocysteine is used as sulfur source and its condensation product with serine (cystathionine) is converted to cysteine. Cysteine is metabolized to pyruvate in multiple routes. Methionine is an essential amino acid, which animals cannot synthesize. In bacteria and plants, methionine is synthesized from aspartate. S-Adenosylmethionine (SAM), synthesized from methionine and ATP, is a methyl group donor in many important transfer reactions including DNA methylation for regulation of gene expression. SAM may also be used to regenerate methionine in the methionine salvage pathway.

[Modules complete in this genome]
- Cysteine biosynthesis, serine => cysteine (M00021)
- Methionine biosynthesis, aspartate => homoserine => methionine (M00017)

[Related pathways]
- Glycolysis / Gluconeogenesis; Alanine, aspartate and glutamate metabolism; Glycine, serine and threonine metabolism; Valine, leucine and isoleucine biosynthesis; Taurine and hypotaurine metabolism; Glutathione metabolism; Pyruvate metabolism; Propanoate metabolism; Pantothenate and CoA biosynthesis; Terpenoid backbone biosynthesis; Sulfur metabolism
